Organism: Saccharomyces cerevisiae
Category: Metabolic

## Reactions and transport
1. Hydrogen Ion + Glycerone phosphate + NADPH => NADP + Glycerol 3-phosphate
2. (2E)-Hexadecenoyl-CoA + Glycerol 3-phosphate => Coenzyme A + 1-palmitoylglycerol 3-phosphate; catalysed by Glycerol-3-phosphate O-acyltransferase (GPT2, SCT1)
3. Palmityl-CoA + 1-palmitoylglycerol 3-phosphate => Coenzyme A + PA(14:1(11Z)/14:1(11Z)); catalysed by oleoyl-CoA: lysophosphatidate acyltransferase (LOA1, ALE1, TGL4, SLC1, TGL5)
4. Transport: PA(14:1(11Z)/14:1(11Z)) [Mitochondrial Outer Membrane] => PA(14:1(11Z)/14:1(11Z)) [Inner Membrane]; transporter: Ups1/Mdm35p heterodimer (UPS1, MDM35)
5. Transport: PA(14:1(11Z)/14:1(11Z)) [Endoplasmic Reticulum] => PA(14:1(11Z)/14:1(11Z)) [Mitochondrial Outer Membrane]; transporter: ERMES COMPLEX (MMM1, MDM12, MDM10, MDM34)
6. Cytidine triphosphate + PA(14:1(11Z)/14:1(11Z)) + Hydrogen Ion => Pyrophosphate + CDP-DG(14:1(11Z)/14:1(11Z)); catalysed by Phosphatidate cytidylyltransferase (CDS1, TAM41); EC 2.7.7.41
7. CDP-DG(14:1(11Z)/14:1(11Z)) + Glycerol 3-phosphate => Cytidine monophosphate + PGP(16:0/16:0) + Hydrogen Ion; catalysed by CDP-diacylglycerol--glycerol-3-phosphate 3-phosphatidyltransferase (PGS1); EC 2.7.8.5
8. Water + PGP(16:0/16:0) => PG(16:0/16:0) + Phosphate; catalysed by Phosphatidylglycerophosphatase GEP4, mitochondrial (GEP4); EC 3.1.3.27
9. PG(16:0/16:0) + CDP-DG(16:0/16:0) => Cytidine monophosphate + Hydrogen Ion + CL(14:1(11Z)/14:1(11Z)/20:1(11Z)/22:1(11Z)); catalysed by Cardiolipin synthase (CMP-forming) (CRD1); EC 2.7.8.41
10. CL(14:1(11Z)/14:1(11Z)/20:1(11Z)/22:1(11Z)) => CL(14:1(11Z)/14:1(11Z)/20:1(11Z)/22:1(11Z)) (the change is not specified)
11. CL(14:1(11Z)/14:1(11Z)/20:1(11Z)/22:1(11Z)) => 1-MLCL(0:0/16:0/16:0/16:0); catalysed by lipase Cldp1 (CENPK1137D_3078)
12. 1-MLCL(0:0/16:0/16:0/16:0) => 2-MLCL(16:0/16:0/16:0/0:0)
13. 2-MLCL(16:0/16:0/16:0/0:0) => 2-MLCL(16:0/16:0/16:0/0:0) (the change is not specified)
14. 2-MLCL(16:0/16:0/16:0/0:0) => CL(14:1(11Z)/14:1(11Z)/20:1(11Z)/22:1(11Z)); catalysed by transacylase Taz1p (CENPK1137D_1833)

## Proteins
Glycerol-3-phosphate O-acyltransferase 2 (GPT2, P36148); Glycerol-3-phosphate O-acyltransferase 1 (SCT1, P32784); acyl-CoA:lyso-phospholipid acyltransferase (ALE1, Q08548); Probable 1-acyl-sn-glycerol-3-phosphate acyltransferase (SLC1, P33333); Lipase 4 (TGL4, P36165); Lysophosphatidic acid:oleoyl-CoA acyltransferase 1 (LOA1, Q06508); Lipase 5 (TGL5, Q12043); CDP-diacylglycerol--glycerol-3-phosphate 3-phosphatidyltransferase (PGS1, P25578); Phosphatidate cytidylyltransferase, mitochondrial (TAM41, P53230); Phosphatidylglycerophosphatase GEP4, mitochondrial (GEP4, P38812); Protein UPS1, mitochondrial (UPS1, Q05776); Mitochondrial distribution and morphology protein 34 (MDM34, P53083); Phosphatidate cytidylyltransferase (CDS1, P38221); Mitochondrial distribution and morphology protein 35 (MDM35, O60200); Maintenance of mitochondrial morphology protein 1 (MMM1, P41800); Mitochondrial distribution and morphology protein 10 (MDM10, P18409); Mitochondrial distribution and morphology protein 12 (MDM12, Q92328); Cardiolipin synthase (CMP-forming) (CRD1, Q07560); lipase Cldp1 (CENPK1137D_3078, N1P9W4); transacylase Taz1p (CENPK1137D_1833, N1NWI7)

## Metabolites
(2E)-Hexadecenoyl-CoA; 1-MLCL(0:0/16:0/16:0/16:0); 1-palmitoylglycerol 3-phosphate; 2-MLCL(16:0/16:0/16:0/0:0); CDP-DG(14:1(11Z)/14:1(11Z)); CDP-DG(16:0/16:0); CL(14:1(11Z)/14:1(11Z)/20:1(11Z)/22:1(11Z)); Coenzyme A; Cytidine monophosphate; Cytidine triphosphate; Glycerol 3-phosphate; Glycerone phosphate; Hydrogen Ion; NADP; NADPH; PA(14:1(11Z)/14:1(11Z)); PG(16:0/16:0); PGP(16:0/16:0); Palmityl-CoA; Phosphate; Pyrophosphate; Water

## Description
The biosynthesis of cardiolipin (CL) begins in the endoplasmic reticulum. Glycerone phosphate interacts with an NADPH resulting in the release of NADP and glycerol 3-phosphate. Glycerol 3-phosphate reacts with glycerol-3-phosphate O-acyltransferase resulting in the release of 1-acyl-sn-glycerol 3-phosphate (lysophosphatidic acid or LysoPA). The resulting compound reacts with an acyl-CoA via lysophosphatidate acyltransferase, resulting in the release of a phosphatidic acid (PA or 1,2-diacyl-sn-glycerol 3-phosphate). Phosphatidic acid is transported to the mitochondrial outer membrane. Once in, it gets transported into the mitochondrial inner membrane. The phosphatidic acid reacts with cytidine triphosphate through a phosphatidate cytidyltransferase resulting in the release of a CDP-diacylglycerol (CDP-DG). The resulting compound reacts with a glycerol 3-phosphate through a CDP-diacylglycerol-glycerol-3-phosphate 3-phosphatidyltransferase resulting in the release of cytidine monophosphate and phosphatidylglycerophosphate (PGP). PGP reacts with phosphatidylglycerophosphatase GEP4 resulting in the release of phosphatidylglycerol (PG). PG reacts with a CDP-DG through a cardiolipin synthase resulting in the release of CL and cytidine monophosphate. Cardiolipin remodelling begins with the removal of an acyl chain to form 1-monolysocardiolipin (1-MLCL) via the lipase Cld1p. This is followed by the enzyme Taz1p transferring an acyl chain from a phospholipid (e.g. phosphatidylcholine) to reform cardiolipin.

Pathway: Cardiolipin Biosynthesis CL(14:1(11Z)/14:1(11Z)/20:1(11Z)/22:1(11Z)) (SMP0008633, PW009491)